Pentose and glucuronate interconversions in Clostridium sp ATCC BAA 442
Subsystem of AGORA2 Clostridium sp ATCC BAA 442, a genome-scale metabolic model of Clostridium sp ATCC BAA 442, version 2.01. It holds 3 reactions and 3 genes.

1. Lacaldehyde reductase (R-propane-1,2-diol forming), NADPH, EC 1.1.1.21
   H+ + (R)-lactaldehyde + NADPH ⇌ (R)-propane-1,2-diol + NADP+  (cytosol)
   Genes: HMPREF0239_RS05470
   MetaNetX MNXR15079

2. D-mannonate hydrolyase, EC 4.2.1.8
   D-Mannonate → 2-Dehydro-3-deoxy-D-gluconate + H2O  (cytosol)
   Genes: HMPREF0239_RS17425
   MetaNetX MNXR3617

3. 2-dehydro-3-deoxygluconokinase, EC 2.7.1.178, 2.7.1.45
   2-Dehydro-3-deoxy-D-gluconate + ATP → 2-Dehydro-3-deoxy-D-gluconate 6-phosphate + ADP + H+  (cytosol)
   Genes: HMPREF0239_RS19125